AGORA 1.03 Clostridium beijerinckii NCIMB 8052: Nucleotide salvage pathway
Organism: Clostridium beijerinckii NCIMB 8052
4 reactions and 6 genes.

reaction | equation | compartment | EC | gene rule | PMID
Adenine Phosphoribosyltransferase | Adenine + 5-Phospho-alpha-D-ribose 1-diphosphate => AMP + Diphosphate | cytosol | 2.4.2.7, 2.4.2.8 | g.689.peg.181 or g.689.peg.5154 | -
Guanine Phosphoribosyltransferase | Guanine + 5-Phospho-alpha-D-ribose 1-diphosphate => GMP + Diphosphate | cytosol | 2.4.2.22, 2.4.2.7, 2.4.2.8 | g.689.peg.935 or g.689.peg.3263 | -
Hypoxanthine Phosphoribosyltransferase (Hypoxanthine) | Hypoxanthine + 5-Phospho-alpha-D-ribose 1-diphosphate => IMP + Diphosphate | cytosol | 2.4.2.8 | g.689.peg.935 or g.689.peg.3263 | -
uracil phosphoribosyltransferase | 5-Phospho-alpha-D-ribose 1-diphosphate + uracil => Diphosphate + UMP | cytosol | 2.4.2.9 | g.689.peg.78 and (g.689.peg.3389 or g.689.peg.78) | -

Genes: g.689.peg.181, g.689.peg.5154, g.689.peg.935, g.689.peg.3263, g.689.peg.78, g.689.peg.3389